A KEGG organism pathway
Organism: Microbacterium foliorum (Prokaryotes > Bacteria > Actinomycetota > Microbacterium)
Projected from a reference pathway through KEGG orthologs, so not all of it need apply to this organism.

[Reaction sequence 1]
1) Pyruvate => (S)-2-Acetolactate. (S)-2-Acetolactate + CO2 <=> 2 Pyruvate (R00226, EC 2.2.1.6). Catalysed by acetolactate synthase I/II/III large subunit: DXT68_04865, DXT68_07240; acetolactate synthase I/III small subunit: DXT68_07245.
2) (S)-2-Acetolactate <=> 3-Hydroxy-3-methyl-2-oxobutanoic acid (R05071, EC 1.1.1.86). Catalysed by ketol-acid reductoisomerase: DXT68_07250.
3) 3-Hydroxy-3-methyl-2-oxobutanoic acid => (R)-2,3-Dihydroxy-3-methylbutanoate. (R)-2,3-Dihydroxy-3-methylbutanoate + NADP+ <=> 3-Hydroxy-3-methyl-2-oxobutanoic acid + NADPH + H+ (R04440, EC 1.1.1.86). Catalysed by ketol-acid reductoisomerase: DXT68_07250.
  Alternative to steps 2-3: (S)-2-Acetolactate => (R)-2,3-Dihydroxy-3-methylbutanoate. (R)-2,3-Dihydroxy-3-methylbutanoate + NADP+ <=> (S)-2-Acetolactate + NADPH + H+ (R04439, EC 1.1.1.86). Catalysed by ketol-acid reductoisomerase: DXT68_07250.
4) (R)-2,3-Dihydroxy-3-methylbutanoate => 3-Methyl-2-oxobutanoic acid. (R)-2,3-Dihydroxy-3-methylbutanoate <=> 3-Methyl-2-oxobutanoic acid + H2O (R04441, EC 4.2.1.9). Catalysed by dihydroxy-acid dehydratase: ilvD (DXT68_07235).
5) 3-Methyl-2-oxobutanoic acid <=> L-Valine. L-Valine + 2-Oxoglutarate <=> 3-Methyl-2-oxobutanoic acid + L-Glutamate (R01214, EC 2.6.1.42). Catalysed by branched-chain amino acid aminotransferase: DXT68_07290.
6) New starting compound: 2-Oxobutanoate => (S)-2-Aceto-2-hydroxybutanoate. Pyruvate + 2-Oxobutanoate <=> (S)-2-Aceto-2-hydroxybutanoate + CO2 (R08648, EC 2.2.1.6). Catalysed by acetolactate synthase I/II/III large subunit: DXT68_04865, DXT68_07240; acetolactate synthase I/III small subunit: DXT68_07245.
7) (S)-2-Aceto-2-hydroxybutanoate <=> (R)-3-Hydroxy-3-methyl-2-oxopentanoate (R05069, EC 1.1.1.86). Catalysed by ketol-acid reductoisomerase: DXT68_07250.
8) (R)-3-Hydroxy-3-methyl-2-oxopentanoate => (R)-2,3-Dihydroxy-3-methylpentanoate. (R)-2,3-Dihydroxy-3-methylpentanoate + NADP+ <=> (R)-3-Hydroxy-3-methyl-2-oxopentanoate + NADPH + H+ (R05068, EC 1.1.1.86). Catalysed by ketol-acid reductoisomerase: DXT68_07250.
9) (R)-2,3-Dihydroxy-3-methylpentanoate => (S)-3-Methyl-2-oxopentanoic acid. (R)-2,3-Dihydroxy-3-methylpentanoate <=> (S)-3-Methyl-2-oxopentanoic acid + H2O (R05070, EC 4.2.1.9). Catalysed by dihydroxy-acid dehydratase: ilvD.
10) (S)-3-Methyl-2-oxopentanoic acid <=> L-Isoleucine. L-Isoleucine + 2-Oxoglutarate <=> (S)-3-Methyl-2-oxopentanoic acid + L-Glutamate (R02199, EC 2.6.1.42). Catalysed by branched-chain amino acid aminotransferase: DXT68_07290.

[Reaction sequence 2]
1) L-Aspartate => 4-Phospho-L-aspartate. ATP + L-Aspartate <=> ADP + 4-Phospho-L-aspartate (R00480, EC 2.7.2.4). Catalysed by aspartate kinase: DXT68_12720.
2) 4-Phospho-L-aspartate => L-Aspartate 4-semialdehyde. L-Aspartate 4-semialdehyde + Orthophosphate + NADP+ <=> 4-Phospho-L-aspartate + NADPH + H+ (R02291, EC 1.2.1.11). Catalysed by aspartate-semialdehyde dehydrogenase: DXT68_12715.
3) L-Aspartate 4-semialdehyde => (2S,4S)-4-Hydroxy-2,3,4,5-tetrahydrodipicolinate. L-Aspartate 4-semialdehyde + Pyruvate <=> (2S,4S)-4-Hydroxy-2,3,4,5-tetrahydrodipicolinate + H2O (R10147, EC 4.3.3.7). Catalysed by 4-hydroxy-tetrahydrodipicolinate synthase: dapA (DXT68_07040), DXT68_15680.
4) (2S,4S)-4-Hydroxy-2,3,4,5-tetrahydrodipicolinate => 2,3,4,5-Tetrahydrodipicolinate. 2,3,4,5-Tetrahydrodipicolinate + NAD+ + H2O <=> (2S,4S)-4-Hydroxy-2,3,4,5-tetrahydrodipicolinate + NADH + H+ (R04198, EC 1.17.1.8). Catalysed by 4-hydroxy-tetrahydrodipicolinate reductase: dapB (DXT68_06990). Alternatively: 2,3,4,5-Tetrahydrodipicolinate + NADP+ + H2O <=> (2S,4S)-4-Hydroxy-2,3,4,5-tetrahydrodipicolinate + NADPH + H+ (R04199, EC 1.17.1.8). Catalysed by 4-hydroxy-tetrahydrodipicolinate reductase: dapB.
5) 2,3,4,5-Tetrahydrodipicolinate => N-Succinyl-2-L-amino-6-oxoheptanedioate. Succinyl-CoA + 2,3,4,5-Tetrahydrodipicolinate + H2O <=> CoA + N-Succinyl-2-L-amino-6-oxoheptanedioate (R04365, EC 2.3.1.117). Catalysed by 2,3,4,5-tetrahydropyridine-2,6-dicarboxylate N-succinyltransferase: dapD (DXT68_05735).
6) N-Succinyl-2-L-amino-6-oxoheptanedioate => N-Succinyl-LL-2,6-diaminoheptanedioate. N-Succinyl-LL-2,6-diaminoheptanedioate + 2-Oxoglutarate <=> N-Succinyl-2-L-amino-6-oxoheptanedioate + L-Glutamate (R04475, EC 2.6.1.17). Catalysed by acetylornithine/N-succinyldiaminopimelate aminotransferase: DXT68_10985; N-succinyldiaminopimelate aminotransferase: DXT68_05915.
7) N-Succinyl-LL-2,6-diaminoheptanedioate => LL-2,6-Diaminoheptanedioate. N-Succinyl-LL-2,6-diaminoheptanedioate + H2O <=> Succinate + LL-2,6-Diaminoheptanedioate (R02734, EC 3.5.1.18). Catalysed by succinyl-diaminopimelate desuccinylase: DXT68_05740.
8) LL-2,6-Diaminoheptanedioate <=> meso-2,6-Diaminoheptanedioate (R02735, EC 5.1.1.7). Catalysed by diaminopimelate epimerase: DXT68_07115.
9) meso-2,6-Diaminoheptanedioate => L-Lysine. meso-2,6-Diaminoheptanedioate <=> L-Lysine + CO2 (R00451, EC 4.1.1.20). Catalysed by diaminopimelate decarboxylase: lysA (DXT68_06565).

[Reaction sequence 3 (genes listed for only part of it)]
1) L-Aspartate => 4-Phospho-L-aspartate. Reaction R00480 (DXT68_12720), as in step 1 of reaction sequence 2.
2) 4-Phospho-L-aspartate => L-Aspartate 4-semialdehyde. Reaction R02291 (DXT68_12715), as in step 2 of reaction sequence 2.
3) L-Aspartate 4-semialdehyde => L-Homoserine. L-Homoserine + NAD+ <=> L-Aspartate 4-semialdehyde + NADH + H+ (R01773, EC 1.1.1.3). Catalysed by homoserine dehydrogenase: DXT68_01445, DXT68_06570. Alternatively: L-Homoserine + NADP+ <=> L-Aspartate 4-semialdehyde + NADPH + H+ (R01775, EC 1.1.1.3). Catalysed by homoserine dehydrogenase: DXT68_01445, DXT68_06570.
4) L-Homoserine => O-Succinyl-L-homoserine. Succinyl-CoA + L-Homoserine <=> CoA + O-Succinyl-L-homoserine (R01777, EC 2.3.1.46). Catalysed by homoserine O-acetyltransferase/O-succinyltransferase: DXT68_06360.
5) O-Succinyl-L-homoserine => L-Cystathionine. O-Succinyl-L-homoserine + L-Cysteine <=> L-Cystathionine + Succinate (R03260, EC 2.5.1.48). Catalysed by cystathionine gamma-synthase: DXT68_12820.
6) From the product of step 3: L-Homoserine => O-Phospho-L-homoserine. ATP + L-Homoserine <=> ADP + O-Phospho-L-homoserine (R01771, EC 2.7.1.39). Catalysed by homoserine kinase: DXT68_06575.
7) O-Phospho-L-homoserine => L-Cystathionine. Reaction R13363. No gene is listed for this step.
8) L-Cystathionine => L-Homocysteine. L-Cystathionine + H2O <=> L-Homocysteine + Ammonia + Pyruvate (R01286, EC 4.4.1.13). Catalysed by cysteine-S-conjugate beta-lyase: DXT68_00945, DXT68_00950, DXT68_09530.
9) L-Homocysteine => L-Methionine. 5-Methyltetrahydropteroyltri-L-glutamate + L-Homocysteine <=> Tetrahydropteroyltri-L-glutamate + L-Methionine (R04405, EC 2.1.1.14). Catalysed by 5-methyltetrahydropteroyltriglutamate--homocysteine methyltransferase: DXT68_03655.

[Reaction sequence 4]
1) 5-Phospho-alpha-D-ribose 1-diphosphate => 1-(5-Phospho-D-ribosyl)-ATP. 1-(5-Phospho-D-ribosyl)-ATP + Diphosphate <=> ATP + 5-Phospho-alpha-D-ribose 1-diphosphate (R01071, EC 2.4.2.17). Catalysed by ATP phosphoribosyltransferase: DXT68_08365.
2) 1-(5-Phospho-D-ribosyl)-ATP => Phosphoribosyl-AMP. 1-(5-Phospho-D-ribosyl)-ATP + H2O <=> Phosphoribosyl-AMP + Diphosphate (R04035, EC 3.6.1.31). Catalysed by phosphoribosyl-ATP pyrophosphohydrolase: DXT68_08370.
3) Phosphoribosyl-AMP => 5-(5-Phospho-D-ribosylaminoformimino)-1-(5-phosphoribosyl)-imidazole-4-carboxamide. Phosphoribosyl-AMP + H2O <=> 5-(5-Phospho-D-ribosylaminoformimino)-1-(5-phosphoribosyl)-imidazole-4-carboxamide (R04037, EC 3.5.4.19). Catalysed by phosphoribosyl-AMP cyclohydrolase: DXT68_08355.
4) 5-(5-Phospho-D-ribosylaminoformimino)-1-(5-phosphoribosyl)-imidazole-4-carboxamide <=> N-(5'-Phospho-D-1'-ribulosylformimino)-5-amino-1-(5''-phospho-D-ribosyl)-4-imidazolecarboxamide (R04640, EC 5.3.1.16). Catalysed by phosphoribosyl isomerase A: DXT68_11095.
5) N-(5'-Phospho-D-1'-ribulosylformimino)-5-amino-1-(5''-phospho-D-ribosyl)-4-imidazolecarboxamide => D-erythro-1-(Imidazol-4-yl)glycerol 3-phosphate. N-(5'-Phospho-D-1'-ribulosylformimino)-5-amino-1-(5''-phospho-D-ribosyl)-4-imidazolecarboxamide + L-Glutamine <=> D-erythro-1-(Imidazol-4-yl)glycerol 3-phosphate + 1-(5'-Phosphoribosyl)-5-amino-4-imidazolecarboxamide + L-Glutamate (R04558, EC 4.3.2.10). Catalysed by imidazole glycerol-phosphate synthase subunit HisF: DXT68_08360; imidazole glycerol-phosphate synthase subunit HisH: DXT68_11105.
6) D-erythro-1-(Imidazol-4-yl)glycerol 3-phosphate => 3-(Imidazol-4-yl)-2-oxopropyl phosphate. D-erythro-1-(Imidazol-4-yl)glycerol 3-phosphate <=> 3-(Imidazol-4-yl)-2-oxopropyl phosphate + H2O (R03457, EC 4.2.1.19). Catalysed by imidazoleglycerol-phosphate dehydratase: DXT68_11110.
7) 3-(Imidazol-4-yl)-2-oxopropyl phosphate => L-Histidinol phosphate. L-Histidinol phosphate + 2-Oxoglutarate <=> 3-(Imidazol-4-yl)-2-oxopropyl phosphate + L-Glutamate (R03243, EC 2.6.1.9). Catalysed by histidinol-phosphate aminotransferase: DXT68_11115, DXT68_16175.
8) L-Histidinol phosphate => L-Histidinol. L-Histidinol phosphate + H2O <=> L-Histidinol + Orthophosphate (R03013, EC 3.1.3.15). Catalysed by histidinol-phosphatase: hisN (DXT68_07175).
9) L-Histidinol => L-Histidinal. L-Histidinol + NAD+ <=> L-Histidinal + NADH + H+ (R03012, EC 1.1.1.23). Catalysed by histidinol dehydrogenase: hisD (DXT68_10450).
10) L-Histidinal => L-Histidine. L-Histidinal + H2O + NAD+ <=> L-Histidine + NADH + H+ (R01163, EC 1.1.1.23). Catalysed by histidinol dehydrogenase: hisD.

[Reaction sequence 5 (genes listed for only part of it)]
1) Phosphoenolpyruvate + D-Erythrose 4-phosphate => 2-Dehydro-3-deoxy-D-arabino-heptonate 7-phosphate. Phosphoenolpyruvate + D-Erythrose 4-phosphate + H2O <=> 2-Dehydro-3-deoxy-D-arabino-heptonate 7-phosphate + Orthophosphate (R01826, EC 2.5.1.54). Catalysed by 3-deoxy-7-phosphoheptulonate synthase: DXT68_10585.
2) 2-Dehydro-3-deoxy-D-arabino-heptonate 7-phosphate => 3-Dehydroquinate. 2-Dehydro-3-deoxy-D-arabino-heptonate 7-phosphate <=> 3-Dehydroquinate + Orthophosphate (R03083, EC 4.2.3.4). Catalysed by 3-dehydroquinate synthase: DXT68_08475.
3) 3-Dehydroquinate => 3-Dehydroshikimate. 3-Dehydroquinate <=> 3-Dehydroshikimate + H2O (R03084, EC 4.2.1.10). Catalysed by 3-dehydroquinate dehydratase II: aroQ (DXT68_08470).
4) 3-Dehydroshikimate => Shikimate. Reaction R02413. No gene is listed for this step.
5) Shikimate => Shikimate 3-phosphate. ATP + Shikimate <=> ADP + Shikimate 3-phosphate (R02412, EC 2.7.1.71). Catalysed by shikimate kinase: DXT68_08480.
6) Shikimate 3-phosphate => 5-O-(1-Carboxyvinyl)-3-phosphoshikimate. Phosphoenolpyruvate + Shikimate 3-phosphate <=> Orthophosphate + 5-O-(1-Carboxyvinyl)-3-phosphoshikimate (R03460, EC 2.5.1.19). Catalysed by 3-phosphoshikimate 1-carboxyvinyltransferase: aroA (DXT68_06280).
7) 5-O-(1-Carboxyvinyl)-3-phosphoshikimate => Chorismate. 5-O-(1-Carboxyvinyl)-3-phosphoshikimate <=> Chorismate + Orthophosphate (R01714, EC 4.2.3.5). Catalysed by chorismate synthase: DXT68_08485.

[Reaction sequence 6]
1) Glycerone phosphate <=> D-Glyceraldehyde 3-phosphate. D-Glyceraldehyde 3-phosphate <=> Glycerone phosphate (R01015, EC 5.3.1.1). Catalysed by triosephosphate isomerase (TIM): DXT68_10230.
2) D-Glyceraldehyde 3-phosphate <=> 3-Phospho-D-glyceroyl phosphate. D-Glyceraldehyde 3-phosphate + Orthophosphate + NAD+ <=> 3-Phospho-D-glyceroyl phosphate + NADH + H+ (R01061, EC 1.2.1.12). Catalysed by glyceraldehyde 3-phosphate dehydrogenase (phosphorylating): DXT68_05090, gap (DXT68_10240).
3) 3-Phospho-D-glyceroyl phosphate <=> 3-Phospho-D-glycerate. ATP + 3-Phospho-D-glycerate <=> ADP + 3-Phospho-D-glyceroyl phosphate (R01512, EC 2.7.2.3). Catalysed by phosphoglycerate kinase: pgk (DXT68_10235).
4) 3-Phospho-D-glycerate <=> 2-Phospho-D-glycerate. 2-Phospho-D-glycerate <=> 3-Phospho-D-glycerate (R01518, EC 5.4.2.11). Catalysed by 2,3-bisphosphoglycerate-dependent phosphoglycerate mutase: DXT68_12490.
5) 2-Phospho-D-glycerate <=> Phosphoenolpyruvate. 2-Phospho-D-glycerate <=> Phosphoenolpyruvate + H2O (R00658, EC 4.2.1.11). Catalysed by enolase 1/2/3: DXT68_05300.
6) Phosphoenolpyruvate => Pyruvate. ATP + Pyruvate <=> ADP + Phosphoenolpyruvate (R00200, EC 2.7.1.40). Catalysed by pyruvate kinase: pyk (DXT68_08310).

[Reaction sequence 7]
1) L-Glutamate => N-Acetyl-L-glutamate. Acetyl-CoA + L-Glutamate <=> CoA + N-Acetyl-L-glutamate (R00259, EC 2.3.1.1). Catalysed by amino-acid N-acetyltransferase: DXT68_14410; glutamate N-acetyltransferase / amino-acid N-acetyltransferase: DXT68_10995.
2) N-Acetyl-L-glutamate => N-Acetyl-L-glutamate 5-phosphate. ATP + N-Acetyl-L-glutamate <=> ADP + N-Acetyl-L-glutamate 5-phosphate (R02649, EC 2.7.2.8). Catalysed by acetylglutamate kinase: argB (DXT68_10990).
3) N-Acetyl-L-glutamate 5-phosphate => N-Acetyl-L-glutamate 5-semialdehyde. N-Acetyl-L-glutamate 5-semialdehyde + Orthophosphate + NADP+ <=> N-Acetyl-L-glutamate 5-phosphate + NADPH + H+ (R03443, EC 1.2.1.38). Catalysed by N-acetyl-gamma-glutamyl-phosphate reductase: DXT68_11000.
4) N-Acetyl-L-glutamate 5-semialdehyde => N-Acetylornithine. N-Acetylornithine + 2-Oxoglutarate <=> N-Acetyl-L-glutamate 5-semialdehyde + L-Glutamate (R02283, EC 2.6.1.11). Catalysed by acetylornithine/N-succinyldiaminopimelate aminotransferase: DXT68_10985.
5) N-Acetylornithine => L-Ornithine. N-Acetylornithine + L-Glutamate <=> L-Ornithine + N-Acetyl-L-glutamate (R02282, EC 2.3.1.35). Catalysed by glutamate N-acetyltransferase / amino-acid N-acetyltransferase: DXT68_10995.

[Reaction sequence 8]
1) D-Fructose 6-phosphate + D-Glyceraldehyde 3-phosphate <=> D-Erythrose 4-phosphate + D-Xylulose 5-phosphate (R01067, EC 2.2.1.1). Catalysed by transketolase: DXT68_09585.
2) D-Erythrose 4-phosphate + D-Fructose 6-phosphate <=> Sedoheptulose 7-phosphate + D-Glyceraldehyde 3-phosphate. Sedoheptulose 7-phosphate + D-Glyceraldehyde 3-phosphate <=> D-Erythrose 4-phosphate + D-Fructose 6-phosphate (R08575, EC 2.2.1.2). Catalysed by transaldolase: tal (DXT68_09590), DXT68_15065.
3) Sedoheptulose 7-phosphate + D-Glyceraldehyde 3-phosphate <=> D-Ribose 5-phosphate + D-Xylulose 5-phosphate (R01641, EC 2.2.1.1). Catalysed by transketolase: DXT68_09585.
4) D-Xylulose 5-phosphate <=> D-Ribulose 5-phosphate. D-Ribulose 5-phosphate <=> D-Xylulose 5-phosphate (R01529, EC 5.1.3.1). Catalysed by ribulose-phosphate 3-epimerase: rpe (DXT68_08375).
5) D-Ribulose 5-phosphate <=> D-Ribose 5-phosphate. D-Ribose 5-phosphate <=> D-Ribulose 5-phosphate (R01056, EC 5.3.1.6). Catalysed by ribose 5-phosphate isomerase B: DXT68_07900.

[Reaction sequence 9]
1) 3-Phospho-D-glycerate <=> 3-Phosphonooxypyruvate. 3-Phospho-D-glycerate + NAD+ <=> 3-Phosphonooxypyruvate + NADH + H+ (R01513, EC 1.1.1.95). Catalysed by D-3-phosphoglycerate dehydrogenase / 2-oxoglutarate reductase: DXT68_07270, DXT68_14990.
2) 3-Phosphonooxypyruvate <=> O-Phospho-L-serine. O-Phospho-L-serine + 2-Oxoglutarate <=> 3-Phosphonooxypyruvate + L-Glutamate (R04173, EC 2.6.1.52). Catalysed by phosphoserine aminotransferase: DXT68_12280.
3) O-Phospho-L-serine => L-Serine. O-Phospho-L-serine + H2O <=> L-Serine + Orthophosphate (R00582, EC 3.1.3.3). Catalysed by phosphoserine phosphatase: serB (DXT68_09440).

[Reaction sequence 10]
1) Oxaloacetate + Acetyl-CoA => Citrate. Citrate + CoA <=> Acetyl-CoA + H2O + Oxaloacetate (R00351, EC 2.3.3.1). Catalysed by citrate synthase: DXT68_05720.
2) Citrate => Isocitrate. Citrate <=> cis-Aconitate + H2O (R01325, EC 4.2.1.3). Catalysed by aconitate hydratase: DXT68_08805. Then: Isocitrate <=> cis-Aconitate + H2O (R01900, EC 4.2.1.3). Catalysed by aconitate hydratase: DXT68_08805. Alternatively: Citrate <=> Isocitrate (R01324, EC 4.2.1.3). Catalysed by aconitate hydratase: DXT68_08805.
3) Isocitrate => 2-Oxoglutarate. Isocitrate + NADP+ <=> Oxalosuccinate + NADPH + H+ (R01899, EC 1.1.1.42). Catalysed by isocitrate dehydrogenase: DXT68_04690. Then: Oxalosuccinate <=> 2-Oxoglutarate + CO2 (R00268, EC 1.1.1.42). Catalysed by isocitrate dehydrogenase: DXT68_04690. Alternatively: Isocitrate + NADP+ <=> 2-Oxoglutarate + CO2 + NADPH + H+ (R00267, EC 1.1.1.42). Catalysed by isocitrate dehydrogenase: DXT68_04690.

[Reaction sequence 11]
1) L-Glutamate => L-Glutamyl 5-phosphate. ATP + L-Glutamate <=> ADP + L-Glutamyl 5-phosphate (R00239, EC 2.7.2.11). Catalysed by glutamate 5-kinase: proB (DXT68_10060).
2) L-Glutamyl 5-phosphate => L-Glutamate 5-semialdehyde. L-Glutamate 5-semialdehyde + Orthophosphate + NADP+ <=> L-Glutamyl 5-phosphate + NADPH + H+ (R03313, EC 1.2.1.41). Catalysed by glutamate-5-semialdehyde dehydrogenase: DXT68_10055.
3) L-Glutamate 5-semialdehyde => (S)-1-Pyrroline-5-carboxylate. L-Glutamate 5-semialdehyde <=> (S)-1-Pyrroline-5-carboxylate + H2O (R03314). Non-enzymatic.
4) (S)-1-Pyrroline-5-carboxylate => L-Proline. L-Proline + NADP+ <=> (S)-1-Pyrroline-5-carboxylate + NADPH + H+ (R01251, EC 1.5.1.2). Catalysed by pyrroline-5-carboxylate reductase: proC (DXT68_03685).

[Reaction sequence 12]
1) Carbamoyl phosphate + L-Ornithine => L-Citrulline. Carbamoyl phosphate + L-Ornithine <=> Orthophosphate + L-Citrulline (R01398, EC 2.1.3.3). Catalysed by ornithine carbamoyltransferase: argF (DXT68_10980).
2) L-Citrulline + L-Aspartate => N-(L-Arginino)succinate. ATP + L-Citrulline + L-Aspartate <=> AMP + Diphosphate + N-(L-Arginino)succinate (R01954, EC 6.3.4.5). Catalysed by argininosuccinate synthase: DXT68_00550.
3) N-(L-Arginino)succinate => L-Arginine + Fumarate. N-(L-Arginino)succinate <=> Fumarate + L-Arginine (R01086, EC 4.3.2.1). Catalysed by argininosuccinate lyase: argH (DXT68_10975).

[Reaction sequence 13]
1) L-Serine => O-Acetyl-L-serine. L-Serine + Acetyl-CoA <=> O-Acetyl-L-serine + CoA (R00586, EC 2.3.1.30). Catalysed by serine O-acetyltransferase: cysE (DXT68_06605).
2) O-Acetyl-L-serine + Hydrogen sulfide => L-Cysteine. O-Acetyl-L-serine + Hydrogen sulfide <=> L-Cysteine + Acetate (R00897, EC 2.5.1.47). Catalysed by cysteine synthase: cysK (DXT68_06610), DXT68_15090.

[Reaction sequence 14 (genes listed for only part of it)]
1) Chorismate => Anthranilate. Reaction R00985 or R00986. No gene is listed for this step.
2) Anthranilate => N-(5-Phospho-D-ribosyl)anthranilate. N-(5-Phospho-D-ribosyl)anthranilate + Diphosphate <=> Anthranilate + 5-Phospho-alpha-D-ribose 1-diphosphate (R01073, EC 2.4.2.18). Catalysed by anthranilate phosphoribosyltransferase: trpD (DXT68_10375).
3) N-(5-Phospho-D-ribosyl)anthranilate <=> 1-(2-Carboxyphenylamino)-1-deoxy-D-ribulose 5-phosphate (R03509, EC 5.3.1.24). Catalysed by phosphoribosyl isomerase A: DXT68_11095.
4) 1-(2-Carboxyphenylamino)-1-deoxy-D-ribulose 5-phosphate => Indoleglycerol phosphate. 1-(2-Carboxyphenylamino)-1-deoxy-D-ribulose 5-phosphate <=> Indoleglycerol phosphate + CO2 + H2O (R03508, EC 4.1.1.48). Catalysed by indole-3-glycerol phosphate synthase: DXT68_08340.
5) Indoleglycerol phosphate => L-Tryptophan. L-Serine + Indoleglycerol phosphate <=> L-Tryptophan + D-Glyceraldehyde 3-phosphate + H2O (R02722, EC 4.2.1.20). Catalysed by tryptophan synthase alpha chain: DXT68_08330; tryptophan synthase beta chain: trpB (DXT68_08335).

[Reaction sequence 15]
1) Chorismate <=> Prephenate (R01715, EC 5.4.99.5). Catalysed by chorismate mutase: DXT68_00675.
2) Prephenate => Phenylpyruvate. Prephenate <=> Phenylpyruvate + H2O + CO2 (R01373, EC 4.2.1.51). Catalysed by prephenate dehydratase: DXT68_14485.
3) Phenylpyruvate => L-Phenylalanine. L-Phenylalanine + 2-Oxoglutarate <=> Phenylpyruvate + L-Glutamate (R00694, EC 2.6.1.1, 2.6.1.9). Catalysed by aspartate aminotransferase: DXT68_13050; histidinol-phosphate aminotransferase: DXT68_11115, DXT68_16175.

[Reaction sequence 16]
1) Chorismate => Prephenate. Reaction R01715 (DXT68_00675), as in step 1 of reaction sequence 15.
2) Prephenate => 3-(4-Hydroxyphenyl)pyruvate. Prephenate + NAD+ <=> 3-(4-Hydroxyphenyl)pyruvate + CO2 + NADH + H+ (R01728, EC 1.3.1.12). Catalysed by prephenate dehydrogenase: DXT68_10840.
3) 3-(4-Hydroxyphenyl)pyruvate => L-Tyrosine. L-Tyrosine + 2-Oxoglutarate <=> 3-(4-Hydroxyphenyl)pyruvate + L-Glutamate (R00734, EC 2.6.1.1, 2.6.1.9). Catalysed by aspartate aminotransferase: DXT68_13050; histidinol-phosphate aminotransferase: DXT68_11115, DXT68_16175.

[Reaction sequence 17 (genes listed for only part of it)]
1) Pyruvate => (R)-2-Methylmalate. Reaction R07399. No gene is listed for this step.
2) (R)-2-Methylmalate => 2-Methylmaleate. (R)-2-Methylmalate <=> 2-Methylmaleate + H2O (R03896, EC 4.2.1.35). Catalysed by 3-isopropylmalate/(R)-2-methylmalate dehydratase large subunit: leuC (DXT68_07410); 3-isopropylmalate/(R)-2-methylmalate dehydratase small subunit: leuD (DXT68_07415).
3) 2-Methylmaleate => D-erythro-3-Methylmalate. 2-Methylmaleate + H2O <=> D-erythro-3-Methylmalate (R03898, EC 4.2.1.35). Catalysed by 3-isopropylmalate/(R)-2-methylmalate dehydratase large subunit: leuC; 3-isopropylmalate/(R)-2-methylmalate dehydratase small subunit: leuD.
4) D-erythro-3-Methylmalate => 2-Oxobutanoate. 2-Oxobutanoate + CO2 + NADH + H+ <=> D-erythro-3-Methylmalate + NAD+ (R00994, EC 1.1.1.85). Catalysed by 3-isopropylmalate dehydrogenase: DXT68_07285.

[Reaction sequence 18 (genes listed for only part of it)]
1) D-Ribulose 5-phosphate + Formaldehyde <=> D-arabino-Hex-3-ulose 6-phosphate. Reaction R05338. No gene is listed for this step.
2) D-arabino-Hex-3-ulose 6-phosphate <=> D-Fructose 6-phosphate. Reaction R05339. No gene is listed for this step.
3) D-Fructose 6-phosphate <=> D-Fructose 1,6-bisphosphate. ATP + D-Fructose 6-phosphate <=> ADP + D-Fructose 1,6-bisphosphate (R00756, EC 2.7.1.11). Catalysed by ATP-dependent phosphofructokinase / diphosphate-dependent phosphofructokinase: DXT68_06835.
4) D-Fructose 1,6-bisphosphate <=> D-Glyceraldehyde 3-phosphate. D-Fructose 1,6-bisphosphate <=> Glycerone phosphate + D-Glyceraldehyde 3-phosphate (R01068, EC 4.1.2.13). Catalysed by fructose-bisphosphate aldolase, class II: DXT68_00720, DXT68_04490, DXT68_05450.

[Further reactions]
  L-Threonine => 2-Oxobutanoate. L-Threonine <=> 2-Oxobutanoate + Ammonia (R00996, EC 4.3.1.19). Catalysed by threonine dehydratase: DXT68_05370.
  L-Methionine => S-Adenosyl-L-methionine. Orthophosphate + Diphosphate + S-Adenosyl-L-methionine <=> ATP + L-Methionine + H2O (R00177, EC 2.5.1.6). Catalysed by S-adenosylmethionine synthetase: DXT68_08395.
  S-Adenosyl-L-homocysteine => S-Ribosyl-L-homocysteine. S-Adenosyl-L-homocysteine + H2O <=> S-Ribosyl-L-homocysteine + Adenine (R00194, EC 3.2.2.9). Catalysed by adenosylhomocysteine nucleosidase: DXT68_03635.
  L-Arginine => L-Ornithine + Urea. L-Arginine + H2O <=> L-Ornithine + Urea (R00551, EC 3.5.3.1). Catalysed by arginase: DXT68_06445.
  O-Phospho-L-homoserine => L-Threonine. O-Phospho-L-homoserine + H2O <=> L-Threonine + Orthophosphate (R01466, EC 4.2.3.1). Catalysed by threonine synthase: DXT68_03555.
  L-Arogenate => L-Phenylalanine. L-Arogenate <=> L-Phenylalanine + H2O + CO2 (R00691, EC 4.2.1.51). Catalysed by prephenate dehydratase: DXT68_14485.
  L-Serine + L-Homocysteine => L-Cystathionine. L-Serine + L-Homocysteine <=> L-Cystathionine + H2O (R01290, EC 4.2.1.22). Catalysed by cystathionine beta-synthase: DXT68_12825.
  D-Ribose 5-phosphate => 5-Phospho-alpha-D-ribose 1-diphosphate. ATP + D-Ribose 5-phosphate <=> AMP + 5-Phospho-alpha-D-ribose 1-diphosphate (R01049, EC 2.7.6.1). Catalysed by ribose-phosphate pyrophosphokinase: DXT68_11575.
  Pyruvate => Oxaloacetate. ATP + Pyruvate + HCO3- <=> ADP + Orthophosphate + Oxaloacetate (R00344, EC 6.4.1.1). Catalysed by pyruvate carboxylase: DXT68_10610.
  3-Methyl-2-oxobutanoic acid => alpha-Isopropylmalate. alpha-Isopropylmalate + CoA <=> Acetyl-CoA + 3-Methyl-2-oxobutanoic acid + H2O (R01213, EC 2.3.3.13). Catalysed by 2-isopropylmalate synthase: leuA (DXT68_09700), DXT68_12255.
  alpha-Isopropylmalate => (2R,3S)-3-Isopropylmalate. (2R,3S)-3-Isopropylmalate <=> alpha-Isopropylmalate (R10170, EC 4.2.1.33). Catalysed by 3-isopropylmalate/(R)-2-methylmalate dehydratase large subunit: leuC; 3-isopropylmalate/(R)-2-methylmalate dehydratase small subunit: leuD.
  (2R,3S)-3-Isopropylmalate => 4-Methyl-2-oxopentanoate. (2R,3S)-3-Isopropylmalate + NAD+ <=> 4-Methyl-2-oxopentanoate + CO2 + NADH + H+ (R10052, EC 1.1.1.85). Catalysed by 3-isopropylmalate dehydrogenase: DXT68_07285.
  L-Aspartate <=> Oxaloacetate. L-Aspartate + 2-Oxoglutarate <=> Oxaloacetate + L-Glutamate (R00355, EC 2.6.1.1). Catalysed by aspartate aminotransferase: DXT68_13050.
  L-Glutamate => L-Glutamine. ATP + L-Glutamate + Ammonia <=> ADP + Orthophosphate + L-Glutamine (R00253, EC 6.3.1.2). Catalysed by glutamine synthetase: glnA (DXT68_08955), glnA (DXT68_08990).
  L-Glutamine => L-Glutamate. 2 L-Glutamate + NADP+ <=> L-Glutamine + 2-Oxoglutarate + NADPH + H+ (R00114, EC 1.4.1.13). Catalysed by glutamate synthase (NADPH) large chain: DXT68_08320; glutamate synthase (NADPH) small chain: DXT68_08315.
  L-Threonine <=> Glycine. L-Threonine <=> Glycine + Acetaldehyde (R00751, EC 4.1.2.48). Catalysed by threonine aldolase: DXT68_13605.
  Glycine <=> L-Serine. 5,10-Methylenetetrahydrofolate + Glycine + H2O <=> Tetrahydrofolate + L-Serine (R00945, EC 2.1.2.1). Catalysed by glycine hydroxymethyltransferase: DXT68_04760.
  L-Serine => Pyruvate. L-Serine <=> Pyruvate + Ammonia (R00220, EC 4.3.1.17, 4.3.1.19). Catalysed by L-serine dehydratase: DXT68_03415; threonine dehydratase: DXT68_05370.
  2-Oxoglutarate <=> L-Glutamate. L-Alanine + 2-Oxoglutarate <=> Pyruvate + L-Glutamate (R00258, EC 2.6.1.2). Catalysed by alanine-synthesizing transaminase: DXT68_06225.
  (S)-1-Pyrroline-5-carboxylate => L-Proline. L-Proline + NAD+ <=> (S)-1-Pyrroline-5-carboxylate + NADH + H+ (R01248, EC 1.5.1.2). Catalysed by pyrroline-5-carboxylate reductase: proC.
  O-Phospho-L-serine => L-Cysteine. O-Phospho-L-serine + Hydrogen sulfide <=> L-Cysteine + Orthophosphate (R07274, EC 2.5.1.47). Catalysed by cysteine synthase: cysK, DXT68_15090.
  L-Histidinol => L-Histidine. L-Histidinol + 2 NAD+ + H2O <=> L-Histidine + 2 NADH + 2 H+ (R01158, EC 1.1.1.23). Catalysed by histidinol dehydrogenase: hisD.
  L-Leucine <=> 4-Methyl-2-oxopentanoate. L-Leucine + 2-Oxoglutarate <=> 4-Methyl-2-oxopentanoate + L-Glutamate (R01090, EC 2.6.1.42). Catalysed by branched-chain amino acid aminotransferase: DXT68_07290.

This pathway is Biosynthesis of amino acids - Microbacterium foliorum.
KEGG pathway mfol01230
Class: Pathway map

[Modules complete in this genome]
  Valine/isoleucine biosynthesis, pyruvate => valine / 2-oxobutanoate => isoleucine (M00019)
  Serine biosynthesis, glycerate-3P => serine (M00020)
  Cysteine biosynthesis, serine => cysteine (M00021)
  Shikimate pathway, phosphoenolpyruvate + erythrose-4P => chorismate (M00022)
  Histidine biosynthesis, PRPP => histidine (M00026)
  Ornithine biosynthesis, glutamate => ornithine (M00028)
  Citrate cycle, first carbon oxidation, oxaloacetate => 2-oxoglutarate (M00010)
  Glycolysis, core module involving three-carbon compounds (M00002)
  PRPP biosynthesis, ribose-5P => PRPP (M00005)
  Pentose phosphate pathway, non-oxidative phase, fructose-6P => ribose-5P (M00007)
  Proline biosynthesis, glutamate => proline (M00015)
  Lysine biosynthesis, succinyl-DAP pathway, aspartate => lysine (M00016)
  Methionine biosynthesis, aspartate => homoserine => methionine (M00017)
  Threonine biosynthesis, aspartate => homoserine => threonine (M00018)
  Isoleucine biosynthesis, threonine => 2-oxobutanoate => isoleucine (M00570)
  Leucine biosynthesis, 2-oxoisovalerate => 2-oxoisocaproate (M00432)
  Arginine biosynthesis, ornithine => arginine (M00844)
